AGORA2 Anaerotruncus sp G3 2012: Histidine metabolism
Organism: Anaerotruncus sp G3 2012
10 reactions and 11 genes.

1. ATP phosphoribosyltransferase, EC 2.4.2.17
   ATP + 5-Phospho-alpha-D-ribose 1-diphosphate => Diphosphate + 1-(5-Phosphoribosyl)-ATP  (cytosol)
   Genes: C814_RS07025 or (unknown gene and C814_RS07020)

2. phosphoribosyl-ATP pyrophosphatase, EC 3.6.1.31
   Water + 1-(5-Phosphoribosyl)-ATP => proton + Diphosphate + 1-(5-Phosphoribosyl)-AMP  (cytosol)
   Genes: (C814_RS07060 or C814_RS07065) and (C814_RS07060 or C814_RS07065)

3. phosphoribosyl-AMP cyclohydrolase, EC 3.5.4.19
   Water + 1-(5-Phosphoribosyl)-AMP => 1-(5-Phosphoribosyl)-5-[(5-phosphoribosylamino)methylideneamino]imidazole-4-carboxamide  (cytosol)
   Genes: (C814_RS07060 or C814_RS07065) and (C814_RS07065 or C814_RS07060)

4. 1-(5-phosphoribosyl)-5-[(5-phosphoribosylamino)methylideneamino)imidazole-4-carboxamide isomerase, EC 5.3.1.16
   1-(5-Phosphoribosyl)-5-[(5-phosphoribosylamino)methylideneamino]imidazole-4-carboxamide <=> 5-[(5-phospho-1-deoxyribulos-1-ylamino)methylideneamino]-1-(5-phosphoribosyl)imidazole-4-carboxamide  (cytosol)
   Genes: C814_RS07050

5. Imidazole-glycerol-3-phosphate synthase, EC 2.4.2.-
   L-glutamine + 5-[(5-phospho-1-deoxyribulos-1-ylamino)methylideneamino]-1-(5-phosphoribosyl)imidazole-4-carboxamide => 5-Amino-1-(5-Phospho-D-ribosyl)imidazole-4-carboxamide + D-erythro-1-(Imidazol-4-yl)glycerol 3-phosphate + L-glutamate + proton  (cytosol)
   Genes: C814_RS07045 and C814_RS07055

6. imidazoleglycerol-phosphate dehydratase, EC 4.2.1.19
   D-erythro-1-(Imidazol-4-yl)glycerol 3-phosphate => Water + 3-(Imidazol-4-yl)-2-oxopropyl phosphate  (cytosol)
   Genes: C814_RS07040

7. Histidinol-phosphate aminotransferase (EC 2.6.1.9)
   2-Oxoglutarate + L-Histidinol phosphate <=> L-glutamate + 3-(Imidazol-4-yl)-2-oxopropyl phosphate  (cytosol)
   Genes: C814_RS07035 and unknown gene

8. histidinol-phosphatase, EC 3.1.3.15
   Water + L-Histidinol phosphate => L-Histidinol + hydrogenphosphate  (cytosol)
   Genes: C814_RS14680

9. L-histidinol:NAD+ oxidoreductase
   L-Histidinol + Nicotinamide adenine dinucleotide <=> proton + L-Histidinal + Nicotinamide adenine dinucleotide - reduced  (cytosol)
   Genes: C814_RS07030

10. L-histidinal:NAD+ oxidoreductase
   Water + L-Histidinal + Nicotinamide adenine dinucleotide => 2 proton + L-histidine + Nicotinamide adenine dinucleotide - reduced  (cytosol)
   Genes: C814_RS07030

Genes: C814_RS07025, C814_RS07020, C814_RS07030, C814_RS14680, C814_RS07035, C814_RS07045, C814_RS07055, C814_RS07040, C814_RS07060, C814_RS07065, C814_RS07050